A KEGG organism pathway
Organism: Candidatus Nanohalococcus occultus (Prokaryotes > Archaea > Nanohalarchaeota > Nanohalococcus)
Projected from a reference pathway through KEGG orthologs, so not all of it need apply to this organism.
Only part of this genome's gene assignments is listed here.

Reactions
* L-Glutamate <=> L-Glutamyl-tRNA(Glu). tRNA(Glu) + L-Glutamate + ATP <=> L-Glutamyl-tRNA(Glu) + Diphosphate + AMP (R05578, EC 6.1.1.17). Catalysed by glutamyl-tRNA synthetase: glnS (SVXNc_0783).
* Glycine <=> L-Serine. 5,10-Methylenetetrahydrofolate + Glycine + H2O <=> Tetrahydrofolate + L-Serine (R00945, EC 2.1.2.1). Catalysed by glycine hydroxymethyltransferase: glyA (SVXNc_0154).
* Glycine <=> Ammonia. Glycine + Tetrahydrofolate + NAD+ <=> 5,10-Methylenetetrahydrofolate + Ammonia + CO2 + NADH + H+ (R01221, EC 1.4.1.27). Catalysed by dihydrolipoyl dehydrogenase: lpd (SVXNc_0064).
* FMN <=> FAD. ATP + FMN <=> Diphosphate + FAD (R00161, EC 2.7.7.2). Catalysed by FAD synthetase: ribL (SVXNc_0280).
* D-Mannose 6-phosphate <=> D-Mannose 1-phosphate (R01818, EC 5.4.2.8). Catalysed by phosphomannomutase / phosphoglucomutase: manB (SVXNc_0127), manB2 (SVXNc_0558).
* D-Mannose 1-phosphate <=> GDP-mannose. GTP + D-Mannose 1-phosphate <=> Diphosphate + GDP-mannose (R00885, EC 2.7.7.13). Catalysed by mannose-1-phosphate guanylyltransferase: gmpP (SVXNc_1071).
* D-Glucose 1-phosphate <=> dTDP-glucose. dTTP + D-Glucose 1-phosphate <=> Diphosphate + dTDP-glucose (R02328, EC 2.7.7.24). Catalysed by glucose-1-phosphate thymidylyltransferase: gcd1 (SVXNc_0321); UDP-N-acetylglucosamine diphosphorylase / glucose-1-phosphate thymidylyltransferase / UDP-N-acetylgalactosamine diphosphorylase / glucosamine-1-phosphate N-acetyltransferase / galactosamine-1-phosphate N-acetyltransferase: gcd1-2 (SVXNc_0559), gcd1-3 (SVXNc_0561).
* Pyruvate <=> Phosphoenolpyruvate. ATP + Pyruvate + H2O <=> AMP + Phosphoenolpyruvate + Orthophosphate (R00199, EC 2.7.9.2). Catalysed by pyruvate, water dikinase: ppsA (SVXNc_0254), ppsA2 (SVXNc_0650).
* Pyruvate <=> Phosphoenolpyruvate. ATP + Pyruvate <=> ADP + Phosphoenolpyruvate (R00200, EC 2.7.1.40). Catalysed by pyruvate kinase: pykF (SVXNc_0488).
* Pyruvate <=> Acetyl-CoA. Pyruvate + CoA + NAD+ <=> Acetyl-CoA + CO2 + NADH + H+ (R00209, EC 1.2.1.104). Catalysed by pyruvate dehydrogenase E1 component subunit alpha: acoA (SVXNc_0067); pyruvate dehydrogenase E1 component subunit beta: acoB (SVXNc_0066); dihydrolipoyl dehydrogenase: lpd; pyruvate dehydrogenase E2 component (dihydrolipoyllysine-residue acetyltransferase): aceF (SVXNc_0065).
* 2-Oxoglutarate <=> Succinyl-CoA. 2-Oxoglutarate + CoA + NAD+ <=> Succinyl-CoA + CO2 + NADH + H+ (R08549, EC 1.2.1.105). Catalysed by dihydrolipoyl dehydrogenase: lpd.
* 3-Phospho-D-glycerate <=> 3-Phospho-D-glyceroyl phosphate. ATP + 3-Phospho-D-glycerate <=> ADP + 3-Phospho-D-glyceroyl phosphate (R01512, EC 2.7.2.3). Catalysed by phosphoglycerate kinase: pgk (SVXNc_0217).
* 2-Phospho-D-glycerate <=> Phosphoenolpyruvate. 2-Phospho-D-glycerate <=> Phosphoenolpyruvate + H2O (R00658, EC 4.2.1.11). Catalysed by enolase 1/2/3: eno (SVXNc_0290).
* 2-Phospho-D-glycerate <=> 3-Phospho-D-glycerate (R01518, EC 5.4.2.12). Catalysed by 2,3-bisphosphoglycerate-independent phosphoglycerate mutase: gpmI (SVXNc_1002).
* ADP <=> ATP. ATP + NDP <=> ADP + Nucleoside triphosphate (R00331, EC 2.7.4.6). Catalysed by nucleoside-diphosphate kinase: ndk (SVXNc_0227).
* D-Fructose 1,6-bisphosphate <=> Glycerone phosphate + D-Glyceraldehyde 3-phosphate (R01068, EC 4.1.2.13). Catalysed by fructose-bisphosphate aldolase, class I: SVXNc_0147.
* D-Glyceraldehyde 3-phosphate <=> Glycerone phosphate (R01015, EC 5.3.1.1). Catalysed by triosephosphate isomerase (TIM): tpiA (SVXNc_0129).
* D-Glyceraldehyde 3-phosphate <=> 3-Phospho-D-glyceroyl phosphate. D-Glyceraldehyde 3-phosphate + Orthophosphate + NAD+ <=> 3-Phospho-D-glyceroyl phosphate + NADH + H+ (R01061, EC 1.2.1.59). Catalysed by glyceraldehyde-3-phosphate dehydrogenase (NAD(P)+) (phosphorylating): gapA (SVXNc_0140).
* D-Glyceraldehyde 3-phosphate <=> 3-Phospho-D-glyceroyl phosphate. D-Glyceraldehyde 3-phosphate + Orthophosphate + NADP+ <=> 3-Phospho-D-glyceroyl phosphate + NADPH + H+ (R01063, EC 1.2.1.59). Catalysed by glyceraldehyde-3-phosphate dehydrogenase (NAD(P)+) (phosphorylating): gapA.
* D-Fructose 6-phosphate <=> D-Fructose 1,6-bisphosphate. D-Fructose 1,6-bisphosphate + H2O <=> D-Fructose 6-phosphate + Orthophosphate (R00762, EC 3.1.3.11). Catalysed by fructose-1,6-bisphosphatase I: fbp (SVXNc_0148).
* D-Fructose 6-phosphate <=> D-Fructose 1,6-bisphosphate. ADP + D-Fructose 6-phosphate <=> AMP + D-Fructose 1,6-bisphosphate (R05805, EC 2.7.1.146). Catalysed by ADP-dependent phosphofructokinase/glucokinase: pfk2 (SVXNc_0128).
* 2-Oxoadipate <=> Glutaryl-CoA. 2-Oxoadipate + CoA + NAD+ <=> Glutaryl-CoA + CO2 + NADH + H+ (R01933, EC 1.2.1.-). Catalysed by dihydrolipoyl dehydrogenase: lpd.
* D-Glucose 1-phosphate <=> alpha-D-Glucose 6-phosphate (R00959, EC 5.4.2.2). Catalysed by phosphomannomutase / phosphoglucomutase: manB, manB2.
* alpha-D-Glucose 6-phosphate <=> beta-D-Glucose 6-phosphate (R02739, EC 5.3.1.9). Catalysed by glucose-6-phosphate isomerase: pgi (SVXNc_0132).
* alpha-D-Glucose 6-phosphate <=> beta-D-Fructose 6-phosphate (R02740, EC 5.3.1.9). Catalysed by glucose-6-phosphate isomerase: pgi.
* alpha-D-Glucose 6-phosphate <=> D-Fructose 6-phosphate (R13199, EC 5.3.1.9). Catalysed by glucose-6-phosphate isomerase: pgi.
* D-Glucose 1-phosphate <=> D-Glucose 6-phosphate (R08639, EC 5.4.2.2). Catalysed by phosphomannomutase / phosphoglucomutase: manB, manB2.
* D-Glucose 6-phosphate <=> D-Glucose. ATP + D-Glucose <=> ADP + D-Glucose 6-phosphate (R00299, EC 2.7.1.2). Catalysed by glucokinase: glk (SVXNc_0550).
* D-Glucose 6-phosphate <=> D-Fructose 6-phosphate (R00771, EC 5.3.1.9). Catalysed by glucose-6-phosphate isomerase: pgi.
* Starch <=> Maltose + Dextrin. Starch <=> Dextrin + Maltose (R02112, EC 3.2.1.1). Catalysed by alpha-amylase: SVXNc_0138.
* Maltodextrin <=> Maltose. Maltodextrin + H2O <=> Maltose (R11262, EC 3.2.1.1). Catalysed by alpha-amylase: SVXNc_0138.
* Succinate <=> Succinyl-CoA. ATP + Succinate + CoA <=> ADP + Orthophosphate + Succinyl-CoA (R00405, EC 6.2.1.5). Catalysed by succinyl-CoA synthetase alpha subunit: sucD (SVXNc_0938).
* AMP <=> ADP. ATP + AMP <=> 2 ADP (R00127, EC 2.7.4.3). Catalysed by adenylate kinase: adkA (SVXNc_0698); adenylate kinase: fap7 (SVXNc_0836).
* L-Asparagine <=> L-Aspartate. ATP + L-Aspartate + L-Glutamine + H2O <=> AMP + Diphosphate + L-Asparagine + L-Glutamate (R00578, EC 6.3.5.4). Catalysed by asparagine synthase (glutamine-hydrolysing): asnB (SVXNc_0203).
* beta-D-Glucose <=> beta-D-Glucose 6-phosphate. ATP + beta-D-Glucose <=> ADP + beta-D-Glucose 6-phosphate (R01600, EC 2.7.1.2). Catalysed by glucokinase: glk.
* beta-D-Glucose <=> beta-D-Glucose 6-phosphate. beta-D-Glucose + ADP <=> beta-D-Glucose 6-phosphate + AMP (R09086, EC 2.7.1.147). Catalysed by ADP-dependent phosphofructokinase/glucokinase: pfk2.
* alpha-D-Glucose <=> alpha-D-Glucose 6-phosphate. ATP + alpha-D-Glucose <=> ADP + alpha-D-Glucose 6-phosphate (R01786, EC 2.7.1.2). Catalysed by glucokinase: glk.
* alpha-D-Glucose <=> alpha-D-Glucose 6-phosphate. alpha-D-Glucose + ADP <=> alpha-D-Glucose 6-phosphate + AMP (R09085, EC 2.7.1.147). Catalysed by ADP-dependent phosphofructokinase/glucokinase: pfk2.
* Enzyme N6-(dihydrolipoyl)lysine + NAD+ <=> Enzyme N6-(lipoyl)lysine + NADH + H+ (R07618, EC 1.8.1.4). Catalysed by dihydrolipoyl dehydrogenase: lpd.

This pathway is Biosynthesis of secondary metabolites - Candidatus Nanohalococcus occultus.
KEGG pathway nocc01110
Class: Pathway map
